A KEGG organism pathway
Organism: Mannheimia haemolytica D171 (Prokaryotes > Bacteria > other Gammaproteobacteria > Mannheimia)
Projected from a reference pathway through KEGG orthologs, so not all of it need apply to this organism.

[Reactions]
  L-Aspartate => 4-Phospho-L-aspartate. ATP + L-Aspartate <=> ADP + 4-Phospho-L-aspartate (R00480, EC 2.7.2.4). Catalysed by aspartate kinase: J450_01095; bifunctional aspartokinase / homoserine dehydrogenase 1: thrA (J450_03215).
  Pyruvate + L-Aspartate 4-semialdehyde => (2S,4S)-4-Hydroxy-2,3,4,5-tetrahydrodipicolinate. L-Aspartate 4-semialdehyde + Pyruvate <=> (2S,4S)-4-Hydroxy-2,3,4,5-tetrahydrodipicolinate + H2O (R10147, EC 4.3.3.7). Catalysed by 4-hydroxy-tetrahydrodipicolinate synthase: J450_10920.
  (2S,4S)-4-Hydroxy-2,3,4,5-tetrahydrodipicolinate => 2,3,4,5-Tetrahydrodipicolinate. 2,3,4,5-Tetrahydrodipicolinate + NAD+ + H2O <=> (2S,4S)-4-Hydroxy-2,3,4,5-tetrahydrodipicolinate + NADH + H+ (R04198, EC 1.17.1.8). Catalysed by 4-hydroxy-tetrahydrodipicolinate reductase: J450_00810.
  (2S,4S)-4-Hydroxy-2,3,4,5-tetrahydrodipicolinate => 2,3,4,5-Tetrahydrodipicolinate. 2,3,4,5-Tetrahydrodipicolinate + NADP+ + H2O <=> (2S,4S)-4-Hydroxy-2,3,4,5-tetrahydrodipicolinate + NADPH + H+ (R04199, EC 1.17.1.8). Catalysed by 4-hydroxy-tetrahydrodipicolinate reductase: J450_00810.

[Other genes on the map]
  J450_11820: aspartate-semialdehyde dehydrogenase [K00133; EC 1.2.1.11]

Name of this pathway: Monobactam biosynthesis - Mannheimia haemolytica D171
KEGG pathway mham00261
Class: Metabolism > Biosynthesis of other secondary metabolites
